Stanieria-Cyanosphaera (paromita98/RECONSTRUCTION-OF-GENOME-SCALE-METABOLIC-MODEL): assimilatory sulfate reduction III
Organism: Stanieria cyanosphaera
5 reactions and 2 genes.

1. ATP:sulfate adenylyltransferase (rxn00379_c0), EC 2.7.7.4
   ATP + Sulfate ⇌ PPi + APS  (cytosol)
   Genes: NC_019748_1_2365130_2366248

2. AMP,sulfite:thioredoxin-disulfide oxidoreductase(adenosine-5'-phosphosulfate-forming) (rxn05256_c0), EC 1.8.4.10
   APS + trdrd → H+ + AMP + Sulfite + trdox  (cytosol)

3. hydrogen-sulfide:NADP+ oxidoreductase (rxn00623_c0), EC 1.8.1.2
   3 H+ + 3 NADPH + Sulfite → 3 H2O + 3 NADP + H2S  (cytosol)
   Genes: NC_019748_1_3412903_3414618

4. Hydrogen selenide:NADP+ oxidoreductase (rxn02570_c0), EC 1.8.1.2
   3 H2O + 4 NADP + Selenide ⇌ 2 H+ + 4 NADPH + Selenite  (cytosol)
   Genes: NC_019748_1_3412903_3414618

5. ATP:selenate adenylyltransferase (rxn03373_c0), EC 2.7.7.4
   ATP + Selenate → PPi + H+ + Adenylylselenate  (cytosol)
   Genes: NC_019748_1_2365130_2366248

Genes: NC_019748_1_2365130_2366248, NC_019748_1_3412903_3414618